AGORA2 Streptococcus agalactiae FSL S3 277, a genome-scale metabolic model of Streptococcus agalactiae FSL S3 277: subsystems with one or two reactions

Benzoate degradation
- 2-Hydroxymuconate <-> 4-Oxalocrotonate in the cytosol. 4-oxalocrotonate tautomerase (EC 5.3.2.6), encoded by SAG0021_RS120585.
- 2-Carboxy-2,5-dihydro-5-oxofuran-2-acetate + H+ -> 5-Oxo-4,5-dihydrofuran-2-acetate + CO2 in the cytosol. 4-carboxymuconolactone decarboxylase (EC 4.1.1.44), encoded by SAG0021_RS120700 or WP_000660664.1.

Zeatin biosynthesis
- ATP + Dimethylallyl diphosphate + H+ <-> Isopentenyladenosine-5-triphosphate + Diphosphate in the cytosol. 2-Isopentenyl-diphosphate:ATP delta2-isopentenyltransferase, encoded by SAG0021_RS114810 or folP [WP_000690157.1].
- ADP + Dimethylallyl diphosphate + H+ <-> Isopnetenyladenosine-5-diphosphate + Diphosphate in the cytosol. 2-Isopentenyl-diphosphate:ADP delta2-isopentenyltransferase, encoded by SAG0021_RS114810 or folP [WP_000690157.1].

Toluene degradation
- (Hydroxymethylphenyl)succinyl-CoA + NAD+ <-> Benzoylsuccinyl-CoA + H+ + NADH in the cytosol. (3S)-3-Hydroxyacyl-CoA:NAD+ oxidoreductase, encoded by SAG0021_RS113235.
- 4-Methylmuconolactone <-> 3-Methylmuconolactone in the cytosol. 4-Carboxymethyl-4-methylbut-2-en-1,4-olide methylmutase, encoded by WP_001182533.1.

Carbon fixation pathways in prokaryotes
- 3-hydroxypropanoyl-CoA(4-) <-> H2O + acryloyl-CoA(4-) in the cytosol. 3-Hydroxypropionyl-CoA hydro-lyase, encoded by WP_000667365.1.

Aminobenzoate degradation
- 4-nitrophenyl phosphate(2-) + H2O -> H+ + phosphate + 4-Hydroxynitrobenzene, p-Nitrophenol in the cytosol. 4-Nitrophenyl phosphate phosphohydrolase (EC 3.1.3.1, 3.1.3.2, 3.1.3.41), encoded by WP_000721256.1.
- Benzaldehyde cyanohydrin <-> Benzaldehyde + hydrogen cyanide in the cytosol. Mandelonitrile benzaldehyde-lyase, encoded by WP_000934323.1.

Plant polysaccharide degradation
- Apigenin 7-O-beta-D-glucoside + UDP-apiose <-> Apigenin 7-O-[beta-D-apiosyl-(1->2)-beta-D-glucoside] + H+ + UDP in the cytosol. UDP-apiose:apigenin 7-O-beta-D-glucoside 2-O-beta-D-apiofuranosyltransferase, encoded by SAG0021_RS121540.
- Digalacturonate + H2O <-> 2 D-Galacturonate in the cytosol. Digalacturonate hydrolase, encoded by SAG0021_RS120275.

Biotin metabolism
- Holocarboxylase (biotin covalent bound to Lys residue of apoC) + ATP + Bicarbonate -> ADP + Carboxybiotin-carboxyl-carrier protein + H+ + phosphate in the cytosol. biotin-carboxyl-carrier-protein:carbon-dioxide ligase (ADP-forming), encoded by (unknown gene and SAG0021_RS115145 and SAG0021_RS115135 and SAG0021_RS120040) or WP_001084001.1.
- S-Adenosyl-L-methionine + Dethiobiotin + Sulfur -> Biotin + 5-Deoxyadenosine + H+ + L-methionine in the cytosol. Biotin synthase (EC 2.8.1.6), encoded by 1154781.3.2017.peg.

Atrazine degradation
- Biuret + H2O <-> Allophanate + Ammonium in the cytosol. biuret amidohydrolase, encoded by SAG0021_RS118540 or WP_001272873.1 or SAG0021_RS123140 or WP_000594936.1.
- Biuret + H2O + H+ <-> CO2 + Ammonium + Urea in the cytosol. Biuret amidohydrolase, encoded by SAG0021_RS118540 or WP_001272873.1 or WP_000594936.1 or SAG0021_RS123140.

C5-branched dibasic acid metabolism
- (3S)-Citryl-CoA <-> Acetyl-CoA + H+ + Oxaloacetate in the cytosol. (3S)-citryl-CoA oxaloacetate-lyase (acetyl-CoA-forming), encoded by SAG0021_RS121040 or WP_000134321.1.
- 2-Oxobutanoate + CO2 <-> H+ + Methyloxaloacetate in the cytosol. methyloxaloacetate carboxy-lyase (2-oxobutanoate-forming), encoded by SAG0021_RS118495 or WP_000348819.1.

Steroid metabolism
- 25(S)-trihydroxycoprostanoyl-CoA + NAD+ <-> 3a,7a-Dihydroxy-5b-24-oxocholestanoyl-CoA + H+ + NADH in the cytosol. 3alpha,7alpha,24-trihydroxy-5beta-cholestanoyl-CoA oxidoreductase (NAD), encoded by SAG0021_RS113235.

tRNA Charging
- L-Glutamyl-tRNA(Glu) + H+ + NADPH -> L-Glutamate 1-semialdehyde + NADP+ + tRNA (Glu) in the cytosol. glutamyl-tRNA reductase (EC 1.2.1.70), no gene assigned.
- ATP + L-glutamate + tRNA (Glu) -> AMP + L-Glutamyl-tRNA(Glu) + Diphosphate in the cytosol. Glutamyl-tRNA synthetase (EC 6.1.1.17), encoded by SAG0021_RS114640.

Sphingolipid metabolism
- H2O + sphingomyelin betaine -> choline phosphate(1-) + N-acylsphingosine + H+ in the cytosol. Sphingomyelin Phosphodiesterase (EC 3.1.4.12), encoded by SAG0021_RS120355 or WP_000033915.1.

N-glycan metabolism
- dolichyl phosphate(2-) + GDP-alpha-D-mannose(2-) -> Dolichyl phosphate D-mannose, human liver homolog + GDP in the cytosol. GDPmannose:Dolichyl-Phosphate O-Beta-D-Mannosyltransferase (EC 2.4.1.83), no gene assigned.

Biosynthesis of siderophore group nonribosomal peptides
- H2O + Isochorismate -> 2,3-Dihydro-2,3-dihydroxybenzoate + Pyruvate in the cytosol. isochorismatase (EC 3.3.2.1), encoded by WP_000128169.1 or SAG0021_RS113170 or WP_000158738.1.

Lipopolysaccharide biosynthesis
- CTP + 3-Deoxy-D-manno-2-octulosonate -> CMP-3-deoxy-D-manno-octulosonate + Diphosphate in the cytosol. 3-deoxy-manno-octulosonate cytidylyltransferase (EC 2.7.7.38), encoded by QOR44_RS09075 [WP_000664686.1] or SAG0021_RS119850.
- dTDP-4-dehydro-6-deoxy-L-mannose(2-) + H+ + NADPH <-> dTDP-L-rhamnose + NADP+ in the cytosol. dTDP-4-dehydrorhamnose reductase, reversible (EC 1.1.1.133), encoded by SAG0021_RS112710 or SAG0021_RS112710.

Histone phosphorylation
- Protein serine <-> [Protein]-D-serine in the cytosol. [Protein]-L-serine epimerase, encoded by racE [WP_000378351.1] or SAG0021_RS115455.
- ATP + Protein histidine -> ADP + H+ + Protein N-pros-phosphohistidine in the cytosol. ATP:protein-L-histidine N(pi)-phosphotransferase, encoded by WP_000047534.1 or SAG0021_RS122570.

Limonene and pinene degradation
- cis-2-Methyl-5-isopropylhexa-2,5-dienal + H2O + NAD+ <-> cis-2-Methyl-5-isopropylhexa-2,5-dienoic acid + 2 H+ + NADH in the cytosol. cis-2-Methyl-5-isopropylhexa-2,5-dienal dehydrogenase, encoded by WP_000542446.1 or SAG0021_RS117325.
- H2O + NAD+ + trans-2-Methyl-5-isopropylhexa-2,5-dienal <-> 2 H+ + NADH + trans-2-Methyl-5-isopropylhexa-2,5-dienoic acid in the cytosol. trans-2-Methyl-5-isopropylhexa-2,5-dienal dehydrogenase, encoded by WP_000542446.1 or SAG0021_RS117325.

Primary amine metabolism
- H2O + N-Methyl-2-oxoglutaramate <-> 2-Oxoglutarate + methylammonium in the cytosol. N-Methyl-2-oxoglutaramate methylamidohydrolase, encoded by WP_000511832.1 or WP_000758178.1 or WP_000531417.1 or WP_000824625.1 or WP_000392202.1 or WP_000134095.1.

Citric acid cycle
- ITP(3-) + Oxaloacetate -> CO2 + IDP(3-) + Phosphoenolpyruvate in the cytosol. ITP oxaloacetate carboxy lyase adding ITP phosphoenolpyruvate forming, irreversible, encoded by WP_000595815.1 or SAG0021_RS115045.

Unassigned
- H+ + Oxaloacetate -> CO2 + Pyruvate in the cytosol. Oxaloacetate Decarboxylase (EC 1.1.1.38, 1.1.1.40, 4.1.1.-, 4.1.1.3), encoded by SAG0021_RS118495 or WP_000348819.1.
- ATP + D-glycerate -> 3-Phospho-D-glycerate + ADP + H+ in the cytosol. ATP:(R)-Glycerate 3-Phosphotransferase Ec:2.7.1.31, encoded by WP_000869900.1 or SAG0021_RS114145 or SAG0021_RS116750 or SAG0021_RS0112155 or SAG0021_RS117240.

Cyanoamino acid metabolism
- (Z)-Phenylacetaldehyde oxime <-> Benzyl cyanide + H2O in the cytosol. (Z)-phenylacetaldehyde-oxime hydro-lyase, encoded by WP_000625946.1 or SAG0021_RS113290.

Oxidative phosphorylation
- H2O + Diphosphate -> H+ + 2 phosphate in the cytosol. Inorganic Diphosphatase (EC 3.6.1.1), encoded by SAG0021_RS112840 or WP_000036013.1.

Lipoate metabolism
- ATP + Lipoate <-> lipoyl-AMP(1-) + Diphosphate in the cytosol. RE1944 (EC 2.3.1.65), encoded by SAG0021_RS115030 or SAG0021_RS122580.

Selenoamino acid metabolism
- H2O + Se-Adenosylselenohomocysteine -> Adenosine + Selenohomocysteine in the cytosol. Se-Adenosylselenohomocysteine Hydrolase (EC 3.3.1.1), encoded by WP_000158738.1 or WP_000128169.1 or SAG0021_RS113170.
- ATP + H+ + selenate -> Adenylylselenate + Diphosphate in the cytosol. Selenate Adenylyltransferase (EC 2.7.7.4), encoded by neuA [WP_000802354.1].

ROS detoxification
- 2 H+ + 2 superoxide -> Hydrogen peroxide + O2 in the cytosol. Superoxide Dismutase (EC 1.15.1.1), encoded by SAG0021_RS114125.
- Hydrogen peroxide + Reduced thioredoxin -> 2 H2O + Oxidized thioredoxin in the cytosol. hydrogen peroxide reductase (thioredoxin) (EC 1.11.1.7), encoded by SAG0021_RS113465.

Taurine and hypotaurine metabolism
- H2O + Hypotaurine + NAD+ <-> H+ + NADH + Taurine in the cytosol. Hypotaurine:NAD+ Oxidoreductase, encoded by WP_000043884.1.
- L-arginine + Taurine <-> Ornithine + Taurocyamine in the cytosol. L-arginine:taurine amidinotransferase, encoded by SAG0021_RS121425 or SAG0021_RS119905 or fsa [WP_000873297.1].

Others
- ATP + Dephospho-CoA + H+ <-> Adenine + 2-(5-triphosphoribosyl)-3-dephospho-CoA in the cytosol. triphosphoribosyl-dephospho-CoA synthase, encoded by SAG0021_RS118695 or upp [WP_000514490.1] or SAG0021_RS115385.
- H2O + Peptide-L-methionine + Oxidized thioredoxin <-> Peptide-L-methionine (R)-S-oxide + Reduced thioredoxin in the cytosol. Peptide-methionine thioredoxin-disulfide S-oxidoreductase, encoded by SAG0021_RS114505.

CoA catabolism
- N-[(R)-pantothenoyl]-L-cysteinate + ATP <-> N-((R)-4-Phosphopantothenoyl)-L-cysteine + ADP + H+ in the cytosol. ATP:Pantothenate 4-Phosphotransferase (EC 2.7.1.33), encoded by SAG0021_RS120615.

Bile acid synthesis
- NAD+ + 5beta-cholestane-3alpha,7alpha,26-triol <-> H+ + NADH + 3alpha,7alpha-dihydroxy-5beta-cholestan-26-al in the cytosol. Alcohol Dehydrogenase Bile Acid Biosynthesis, encoded by SAG0021_RS121970 or SAG0021_RS121965 or SAG0021_RS117745 or WP_001200715.1.